A KEGG organism pathway
Organism: Burkholderia aenigmatica (Prokaryotes > Bacteria > Betaproteobacteria > Burkholderia) (part 6 of 11)
Genes are placed on KEGG's reference pathway by orthology. The organism may not use every step.

## Reaction sequence 90
5. Orotate + 5-Phospho-alpha-D-ribose 1-diphosphate <=> Orotidine 5'-phosphate. Orotidine 5'-phosphate + Diphosphate <=> Orotate + 5-Phospho-alpha-D-ribose 1-diphosphate (R01870, EC 2.4.2.10). Catalysed by orotate phosphoribosyltransferase: L3V59_01245.
6. Orotidine 5'-phosphate <=> UMP. Orotidine 5'-phosphate <=> UMP + CO2 (R00965, EC 4.1.1.23). Catalysed by orotidine-5'-phosphate decarboxylase: pyrF (L3V59_02940).

## Reaction sequence 91 (genes listed for only part of it)
1. p-Xylene <=> 4-Methylbenzyl alcohol. Reaction R05288. No gene is listed for this step.
2. 4-Methylbenzyl alcohol <=> p-Tolualdehyde. 4-Methylbenzyl alcohol + NAD+ <=> p-Tolualdehyde + NADH + H+ (R05282, EC 1.1.1.90). Catalysed by aryl-alcohol dehydrogenase: L3V59_41675.
3. p-Tolualdehyde <=> Toluate. p-Tolualdehyde + NADP+ + H2O <=> Toluate + NADPH + H+ (R05289, EC 1.2.1.28). Catalysed by benzaldehyde dehydrogenase (NAD): L3V59_14860, L3V59_41680.
4. New starting compound: o-Xylene <=> 2-Methylbenzyl alcohol. Reaction R05442. No gene is listed for this step.
5. 2-Methylbenzyl alcohol <=> 2-Methylbenzaldehyde. 2-Methylbenzyl alcohol + NAD+ <=> 2-Methylbenzaldehyde + NADH + H+ (R05348, EC 1.1.1.90). Catalysed by aryl-alcohol dehydrogenase: L3V59_41675.
6. 2-Methylbenzaldehyde <=> o-Toluate. 2-Methylbenzaldehyde + NADP+ + H2O <=> o-Toluate + NADPH + H+ (R05663, EC 1.2.1.28). Catalysed by benzaldehyde dehydrogenase (NAD): L3V59_14860, L3V59_41680.
7. New starting compound: m-Xylene <=> 3-Methylbenzyl alcohol. Reaction R05443. No gene is listed for this step.
8. 3-Methylbenzyl alcohol <=> 3-Methylbenzaldehyde. 3-Methylbenzyl alcohol + NAD+ <=> 3-Methylbenzaldehyde + NADH + H+ (R05347, EC 1.1.1.90). Catalysed by aryl-alcohol dehydrogenase: L3V59_41675.
9. 3-Methylbenzaldehyde <=> m-Methylbenzoate. 3-Methylbenzaldehyde + NADP+ + H2O <=> m-Methylbenzoate + NADPH + H+ (R05664, EC 1.2.1.28). Catalysed by benzaldehyde dehydrogenase (NAD): L3V59_14860, L3V59_41680.

## Reaction sequence 92 (genes listed for only part of it)
1. L-Lysine <=> D-Lysine (R00460, EC 5.1.1.10). Catalysed by amino-acid racemase: L3V59_12260.
2. D-Lysine <=> 6-Amino-2-oxohexanoate (R13034). Catalysed by D-lysine oxidase: L3V59_04155, L3V59_25895, L3V59_29035.
3. 6-Amino-2-oxohexanoate <=> Delta1-Piperideine-2-carboxylate. 6-Amino-2-oxohexanoate <=> Delta1-Piperideine-2-carboxylate + H2O (R04175). Non-enzymatic.
4. Delta1-Piperideine-2-carboxylate <=> L-Pipecolate. L-Pipecolate + NADP+ <=> Delta1-Piperideine-2-carboxylate + NADPH + H+ (R02203, EC 1.5.1.1, 1.5.1.21). Catalysed by delta1-piperideine-2-carboxylate reductase: L3V59_19315; 1-piperideine-2-carboxylate/1-pyrroline-2-carboxylate reductase [NAD(P)H]: L3V59_20620.
5. L-Pipecolate <=> (S)-2,3,4,5-Tetrahydropyridine-2-carboxylate. Reaction R08414. No gene is listed for this step.
6. (S)-2,3,4,5-Tetrahydropyridine-2-carboxylate <=> L-2-Aminoadipate 6-semialdehyde. Reaction R02317. No gene is listed for this step.
7. L-2-Aminoadipate 6-semialdehyde <=> L-2-Aminoadipate (R13037). Catalysed by L-aminoadipate-semialdehyde dehydrogenase: L3V59_27275.
8. L-2-Aminoadipate <=> 2-Oxoadipate. L-2-Aminoadipate + 2-Oxoglutarate <=> 2-Oxoadipate + L-Glutamate (R01939, EC 2.6.1.39). Catalysed by 2-aminoadipate transaminase: L3V59_32095.
9. 2-Oxoadipate <=> (R)-2-Hydroxyglutarate. Reaction R13011. No gene is listed for this step.
10. (R)-2-Hydroxyglutarate <=> 2-Oxoglutarate (R13036, EC 1.1.-.-). Catalysed by (R)-2-hydroxyglutarate dehydrogenase: L3V59_38640.
11. 2-Oxoglutarate <=> Succinate. Reaction R12216. No gene is listed for this step.

## Reaction sequence 93 (genes listed for only part of it)
1. Sulfur-carrier protein <=> Adenylyl-[sulfur-carrier protein]. Reaction R07459. No gene is listed for this step.
2. Adenylyl-[sulfur-carrier protein] <=> Thiocarboxy-[sulfur-carrier protein]. Reaction R07461. No gene is listed for this step.
3. New starting compound: Glycine <=> Iminoglycine. Glycine + Oxygen <=> Iminoglycine + Hydrogen peroxide (R07463, EC 1.4.3.19). Catalysed by glycine oxidase: L3V59_01745.
4. 1-Deoxy-D-xylulose 5-phosphate + Iminoglycine + Thiocarboxy-[sulfur-carrier protein] <=> 2-[(2R,5Z)-2-Carboxy-4-methylthiazol-5(2H)-ylidene]ethyl phosphate. 1-Deoxy-D-xylulose 5-phosphate + Iminoglycine + Thiocarboxy-[sulfur-carrier protein] <=> 2-[(2R,5Z)-2-Carboxy-4-methylthiazol-5(2H)-ylidene]ethyl phosphate + Sulfur-carrier protein + 2 H2O (R10247, EC 2.8.1.10). Catalysed by thiazole synthase: L3V59_01755.
5. 2-[(2R,5Z)-2-Carboxy-4-methylthiazol-5(2H)-ylidene]ethyl phosphate <=> 2-(2-Carboxy-4-methylthiazol-5-yl)ethyl phosphate. Reaction R09977. No gene is listed for this step.
6. New starting compound: Aminoimidazole ribotide <=> 4-Amino-2-methyl-5-(phosphooxymethyl)pyrimidine. Aminoimidazole ribotide + S-Adenosyl-L-methionine <=> 4-Amino-2-methyl-5-(phosphooxymethyl)pyrimidine + 5'-Deoxyadenosine + L-Methionine + Formate + CO (R03472, EC 4.1.99.17). Catalysed by phosphomethylpyrimidine synthase: thiC (L3V59_06500).
7. 4-Amino-2-methyl-5-(phosphooxymethyl)pyrimidine <=> 4-Amino-5-hydroxymethyl-2-methylpyrimidine diphosphate. ATP + 4-Amino-2-methyl-5-(phosphooxymethyl)pyrimidine <=> ADP + 4-Amino-5-hydroxymethyl-2-methylpyrimidine diphosphate (R04509, EC 2.7.4.7). Catalysed by hydroxymethylpyrimidine/phosphomethylpyrimidine kinase: L3V59_04235, thiD (L3V59_11640).
8. 4-Amino-5-hydroxymethyl-2-methylpyrimidine diphosphate + 2-(2-Carboxy-4-methylthiazol-5-yl)ethyl phosphate <=> Thiamin monophosphate. 4-Amino-5-hydroxymethyl-2-methylpyrimidine diphosphate + 2-(2-Carboxy-4-methylthiazol-5-yl)ethyl phosphate <=> Thiamin monophosphate + Diphosphate + CO2 (R10712, EC 2.5.1.3). Catalysed by thiamine-phosphate pyrophosphorylase: thiE (L3V59_01760), L3V59_34185.
9. Thiamin monophosphate <=> Thiamin diphosphate. ATP + Thiamin monophosphate <=> ADP + Thiamin diphosphate (R00617, EC 2.7.4.16). Catalysed by thiamine-monophosphate kinase: thiL (L3V59_02960).

## Reaction sequence 94 (genes listed for only part of it)
1. D-Erythrose 4-phosphate <=> 4-Phospho-D-erythronate. Reaction R01825. No gene is listed for this step.
2. 4-Phospho-D-erythronate <=> 2-Oxo-3-hydroxy-4-phosphobutanoate. Reaction R04210. No gene is listed for this step.
3. 2-Oxo-3-hydroxy-4-phosphobutanoate <=> O-Phospho-4-hydroxy-L-threonine. O-Phospho-4-hydroxy-L-threonine + 2-Oxoglutarate <=> 2-Oxo-3-hydroxy-4-phosphobutanoate + L-Glutamate (R05085, EC 2.6.1.52). Catalysed by phosphoserine aminotransferase: serC (L3V59_05175).
4. O-Phospho-4-hydroxy-L-threonine <=> 2-Amino-3-oxo-4-phosphonooxybutyrate. O-Phospho-4-hydroxy-L-threonine + NAD+ <=> 2-Amino-3-oxo-4-phosphonooxybutyrate + NADH + H+ (R05681, EC 1.1.1.262). Catalysed by 4-hydroxythreonine-4-phosphate dehydrogenase: pdxA (L3V59_15560).
5. 2-Amino-3-oxo-4-phosphonooxybutyrate <=> 3-Amino-2-oxopropyl phosphate. 2-Amino-3-oxo-4-phosphonooxybutyrate <=> 3-Amino-2-oxopropyl phosphate + CO2 (R07406, EC 1.1.1.262). Catalysed by 4-hydroxythreonine-4-phosphate dehydrogenase: pdxA.
6. 3-Amino-2-oxopropyl phosphate <=> Pyridoxine phosphate. 3-Amino-2-oxopropyl phosphate + 1-Deoxy-D-xylulose 5-phosphate <=> Pyridoxine phosphate + Orthophosphate + 2 H2O (R05838, EC 2.6.99.2). Catalysed by pyridoxine 5-phosphate synthase: pdxJ (L3V59_05660).
7. Pyridoxine phosphate <=> Pyridoxal phosphate. Pyridoxine phosphate + Oxygen <=> Hydrogen peroxide + Pyridoxal phosphate (R00278, EC 1.4.3.5). Catalysed by pyridoxamine 5'-phosphate oxidase: pdxH (L3V59_14795), L3V59_32105.

## Reaction sequence 95 (genes listed for only part of it)
1. trans-Cinnamate <=> cis-3-(3-Carboxyethenyl)-3,5-cyclohexadiene-1,2-diol. trans-Cinnamate + Oxygen + NADH + H+ <=> cis-3-(3-Carboxyethenyl)-3,5-cyclohexadiene-1,2-diol + NAD+ (R06783, EC 1.14.12.19). Catalysed by 3-phenylpropionate/trans-cinnamate dioxygenase ferredoxin reductase component: L3V59_15420, L3V59_23470; 3-phenylpropionate/trans-cinnamate dioxygenase ferredoxin component: L3V59_15425, L3V59_23530.
2. cis-3-(3-Carboxyethenyl)-3,5-cyclohexadiene-1,2-diol <=> trans-2,3-Dihydroxycinnamate. Reaction R06785. No gene is listed for this step.
3. From the substrate of step 1: trans-Cinnamate <=> trans-3-Hydroxycinnamate. Reaction R06781. No gene is listed for this step.
4. trans-3-Hydroxycinnamate <=> trans-2,3-Dihydroxycinnamate. trans-3-Hydroxycinnamate + Oxygen + NADH + H+ <=> trans-2,3-Dihydroxycinnamate + H2O + NAD+ (R06787, EC 1.14.13.127). Catalysed by 3-(3-hydroxy-phenyl)propionate hydroxylase: L3V59_03995, L3V59_05010, L3V59_07245, L3V59_23190.
5. trans-2,3-Dihydroxycinnamate <=> 2-Hydroxy-6-ketononatrienedioate. Reaction R06788. No gene is listed for this step.
6. 2-Hydroxy-6-ketononatrienedioate <=> 2-Hydroxy-2,4-pentadienoate. Reaction R06789. No gene is listed for this step.
7. 2-Hydroxy-2,4-pentadienoate <=> 4-Hydroxy-2-oxopentanoate. Reaction R02601 (L3V59_23085, mhpD, L3V59_37695, dmpE), as in step 5 of reaction sequence 3.
8. 4-Hydroxy-2-oxopentanoate <=> Acetaldehyde. Reaction R00750 (dmpG), as in step 6 of reaction sequence 3.
9. Acetaldehyde <=> Acetyl-CoA. Reaction R00228 (L3V59_23080, L3V59_23180, L3V59_37690, L3V59_21745, L3V59_30400), as in step 7 of reaction sequence 3.

## Reaction sequence 96 (genes listed for only part of it)
1. Pimeloyl-[acyl-carrier protein] <=> 8-Amino-7-oxononanoate. Pimeloyl-[acyl-carrier protein] + L-Alanine <=> 8-Amino-7-oxononanoate + Acyl-carrier protein + CO2 (R10124, EC 2.3.1.47). Catalysed by 8-amino-7-oxononanoate synthase: bioF (L3V59_16800).
2. New starting compound: Pimeloyl-CoA <=> 8-Amino-7-oxononanoate. Pimeloyl-CoA + L-Alanine <=> 8-Amino-7-oxononanoate + CoA + CO2 (R03210, EC 2.3.1.47). Catalysed by 8-amino-7-oxononanoate synthase: bioF.
3. 8-Amino-7-oxononanoate <=> 7,8-Diaminononanoate. Reaction R03231. No gene is listed for this step.
4. 7,8-Diaminononanoate <=> Dethiobiotin. ATP + 7,8-Diaminononanoate + CO2 <=> ADP + Orthophosphate + Dethiobiotin (R03182, EC 6.3.3.3). Catalysed by dethiobiotin synthetase: bioD (L3V59_16805).
5. Dethiobiotin <=> Biotin. Dethiobiotin + Sulfur donor + 2 S-Adenosyl-L-methionine + 2 e- + 2 H+ <=> Biotin + 2 L-Methionine + 2 5'-Deoxyadenosine (R01078, EC 2.8.1.6). Catalysed by biotin synthase: bioB (L3V59_16810).

## Reaction sequence 97 (genes listed for only part of it)
1. Acetyl-CoA <=> Acetoacetyl-CoA. Reaction R00238 (L3V59_10180, L3V59_10870, L3V59_15880, L3V59_19870, L3V59_20825, L3V59_21810, L3V59_21840, L3V59_36395, L3V59_37560, L3V59_38050, L3V59_15610), as in step 28 of reaction sequence 2.
2. Acetoacetyl-CoA + Acetyl-CoA <=> (S)-3-Hydroxy-3-methylglutaryl-CoA. Reaction R01978. No gene is listed for this step.
3. (S)-3-Hydroxy-3-methylglutaryl-CoA <=> Acetoacetate + Acetyl-CoA. Reaction R01360 (L3V59_09310, L3V59_16935, L3V59_35705), as in step 8 of reaction sequence 14.
4. Acetoacetate <=> (R)-3-Hydroxybutanoate. (R)-3-Hydroxybutanoate + NAD+ <=> Acetoacetate + NADH + H+ (R01361, EC 1.1.1.30). Catalysed by 3-hydroxybutyrate dehydrogenase: L3V59_12975, L3V59_29410.
5. From the product of step 3: Acetoacetate <=> Acetone. Acetoacetate <=> Acetone + CO2 (R01366, EC 4.1.1.4). Catalysed by acetoacetate decarboxylase: L3V59_29415, L3V59_29795.

## Reaction sequence 98 (genes listed for only part of it)
1. L-Glutamate <=> 4-Aminobutanoate. Reaction R00261. No gene is listed for this step.
2. 4-Aminobutanoate <=> Succinate semialdehyde. 4-Aminobutanoate + 2-Oxoglutarate <=> Succinate semialdehyde + L-Glutamate (R01648, EC 2.6.1.19). Catalysed by 4-aminobutyrate aminotransferase: L3V59_27800.
3. Succinate semialdehyde <=> Succinate. Succinate semialdehyde + NAD+ + H2O <=> Succinate + NADH + H+ (R00713, EC 1.2.1.16). Catalysed by succinate-semialdehyde dehydrogenase / glutarate-semialdehyde dehydrogenase: L3V59_20915, gabD (L3V59_27805), L3V59_31025, L3V59_37545. Alternatively: Succinate semialdehyde + NADP+ + H2O <=> Succinate + NADPH + H+ (R00714, EC 1.2.1.16, 1.2.1.79). Catalysed by succinate-semialdehyde dehydrogenase / glutarate-semialdehyde dehydrogenase: L3V59_20915, gabD, L3V59_31025, L3V59_37545.

## Reaction sequence 99 (genes listed for only part of it)
1. L-Methionine <=> S-Adenosyl-L-methionine. Orthophosphate + Diphosphate + S-Adenosyl-L-methionine <=> ATP + L-Methionine + H2O (R00177, EC 2.5.1.6). Catalysed by S-adenosylmethionine synthetase: metK (L3V59_17525).
2. S-Adenosyl-L-methionine <=> S-Adenosyl-L-homocysteine. S-Adenosyl-L-methionine + DNA cytosine <=> S-Adenosyl-L-homocysteine + 5-Methylcytosine in DNA (R04858, EC 2.1.1.37). Catalysed by DNA (cytosine-5)-methyltransferase 1: L3V59_06070, L3V59_36130.
3. S-Adenosyl-L-homocysteine <=> L-Homocysteine. S-Adenosyl-L-homocysteine + H2O <=> Adenosine + L-Homocysteine (R00192, EC 3.13.2.1). Catalysed by adenosylhomocysteinase: ahcY (L3V59_00985).
4. L-Serine + L-Homocysteine <=> L-Cystathionine. Reaction R01290. No gene is listed for this step.

## Reaction sequence 100 (genes listed for only part of it)
1. Putrescine <=> gamma-L-Glutamylputrescine. Reaction R07414. No gene is listed for this step.
2. gamma-L-Glutamylputrescine <=> gamma-Glutamyl-gamma-aminobutyraldehyde. gamma-L-Glutamylputrescine + H2O + Oxygen <=> gamma-Glutamyl-gamma-aminobutyraldehyde + Ammonia + Hydrogen peroxide (R07415, EC 1.4.3.-). Catalysed by gamma-glutamylputrescine oxidase: L3V59_03155, L3V59_17140, L3V59_24905, L3V59_27285, L3V59_36560, L3V59_38795.
3. gamma-Glutamyl-gamma-aminobutyraldehyde <=> 4-(L-gamma-Glutamylamino)butanoate. gamma-Glutamyl-gamma-aminobutyraldehyde + NAD+ + H2O <=> 4-(L-gamma-Glutamylamino)butanoate + NADH + H+ (R07417, EC 1.2.1.99). Catalysed by 4-(gamma-glutamylamino)butanal dehydrogenase: L3V59_17080, L3V59_18810, L3V59_22065, L3V59_38085, L3V59_38810, L3V59_39625. Alternatively: gamma-Glutamyl-gamma-aminobutyraldehyde + NADP+ + H2O <=> 4-(L-gamma-Glutamylamino)butanoate + NADPH + H+ (R07418, EC 1.2.1.99). Catalysed by 4-(gamma-glutamylamino)butanal dehydrogenase: L3V59_17080, L3V59_18810, L3V59_22065, L3V59_38085, L3V59_38810, L3V59_39625.
4. 4-(L-gamma-Glutamylamino)butanoate <=> 4-Aminobutanoate. Reaction R07419. No gene is listed for this step.

## Reaction sequence 101 (genes listed for only part of it)
1. D-Glucuronate <=> D-Fructuronate. Reaction R01482. No gene is listed for this step.
2. D-Fructuronate <=> D-Mannonate. Reaction R02454. No gene is listed for this step.
3. D-Mannonate <=> 2-Dehydro-3-deoxy-D-gluconate. D-Mannonate <=> 2-Dehydro-3-deoxy-D-gluconate + H2O (R05606, EC 4.2.1.8). Catalysed by mannonate dehydratase: uxuA (L3V59_22150).
4. 2-Dehydro-3-deoxy-D-gluconate <=> 2-Dehydro-3-deoxy-6-phospho-D-gluconate. ATP + 2-Dehydro-3-deoxy-D-gluconate <=> ADP + 2-Dehydro-3-deoxy-6-phospho-D-gluconate (R01541, EC 2.7.1.45). Catalysed by 2-dehydro-3-deoxygluconokinase: L3V59_09810.
5. 2-Dehydro-3-deoxy-6-phospho-D-gluconate <=> Pyruvate + D-Glyceraldehyde 3-phosphate. Reaction R05605 (eda), as in step 4 of reaction sequence 47.

## Reaction sequence 102 (genes listed for only part of it)
1. Tetrahydrofolate <=> 5,10-Methylenetetrahydrofolate. Reaction R00945 (L3V59_26190, L3V59_31440), as in step 4 of reaction sequence 22.
2. 5,10-Methylenetetrahydrofolate <=> 5,10-Methenyltetrahydrofolate. 5,10-Methylenetetrahydrofolate + NADP+ <=> 5,10-Methenyltetrahydrofolate + NADPH (R01220, EC 1.5.1.5). Catalysed by methylenetetrahydrofolate dehydrogenase (NADP+) / methenyltetrahydrofolate cyclohydrolase: folD (L3V59_12245).
3. 5,10-Methenyltetrahydrofolate <=> 10-Formyltetrahydrofolate. 5,10-Methenyltetrahydrofolate + H2O <=> 10-Formyltetrahydrofolate + H+ (R01655, EC 3.5.4.9). Catalysed by methylenetetrahydrofolate dehydrogenase (NADP+) / methenyltetrahydrofolate cyclohydrolase: folD.
4. 10-Formyltetrahydrofolate <=> Tetrahydrofolate. Reaction R00943. No gene is listed for this step.

## Reaction sequence 103 (genes listed for only part of it)
1. Pyruvate <=> (R)-2-Methylmalate. Reaction R07399. No gene is listed for this step.
2. (R)-2-Methylmalate <=> 2-Methylmaleate. (R)-2-Methylmalate <=> 2-Methylmaleate + H2O (R03896, EC 4.2.1.35). Catalysed by 3-isopropylmalate/(R)-2-methylmalate dehydratase large subunit: leuC; 3-isopropylmalate/(R)-2-methylmalate dehydratase small subunit: leuD.
3. 2-Methylmaleate <=> D-erythro-3-Methylmalate. 2-Methylmaleate + H2O <=> D-erythro-3-Methylmalate (R03898, EC 4.2.1.35). Catalysed by 3-isopropylmalate/(R)-2-methylmalate dehydratase large subunit: leuC; 3-isopropylmalate/(R)-2-methylmalate dehydratase small subunit: leuD.
4. D-erythro-3-Methylmalate <=> 2-Oxobutanoate. 2-Oxobutanoate + CO2 + NADH + H+ <=> D-erythro-3-Methylmalate + NAD+ (R00994, EC 1.1.1.85). Catalysed by 3-isopropylmalate dehydrogenase: leuB.

## Reaction sequence 104 (genes listed for only part of it)
1. UDP-glucose <=> UDP-glucuronate. Reaction R00286 (L3V59_05220, L3V59_24585, L3V59_34060), as in step 1 of reaction sequence 69.
2. UDP-glucuronate <=> UDP-L-Ara4O. Reaction R07658. No gene is listed for this step.
3. UDP-L-Ara4O <=> UDP-L-Ara4N. Reaction R07659. No gene is listed for this step.
4. UDP-L-Ara4N <=> UDP-L-Ara4FN. Reaction R07660. No gene is listed for this step.
5. UDP-L-Ara4FN <=> Undecaprenyl phosphate alpha-L-Ara4FN. UDP-L-Ara4FN + di-trans,poly-cis-Undecaprenyl phosphate <=> Undecaprenyl phosphate alpha-L-Ara4FN + UDP (R07661, EC 2.4.2.53). Catalysed by undecaprenyl-phosphate 4-deoxy-4-formamido-L-arabinose transferase: L3V59_10535.
6. Undecaprenyl phosphate alpha-L-Ara4FN <=> Undecaprenyl phosphate alpha-L-Ara4N. Undecaprenyl phosphate alpha-L-Ara4FN + H2O <=> Undecaprenyl phosphate alpha-L-Ara4N + Formate (R07662, EC 3.5.1.-). Catalysed by undecaprenyl phosphate-alpha-L-ara4FN deformylase: L3V59_10550.

## Reaction sequence 105 (genes listed for only part of it)
1. 5-(2-Hydroxyethyl)-4-methylthiazole <=> 4-Methyl-5-(2-phosphooxyethyl)thiazole. Reaction R04448. No gene is listed for this step.
2. New starting compound: 4-Amino-5-hydroxymethyl-2-methylpyrimidine <=> 4-Amino-2-methyl-5-(phosphooxymethyl)pyrimidine. ATP + 4-Amino-5-hydroxymethyl-2-methylpyrimidine <=> ADP + 4-Amino-2-methyl-5-(phosphooxymethyl)pyrimidine (R03471, EC 2.7.1.49). Catalysed by hydroxymethylpyrimidine/phosphomethylpyrimidine kinase: L3V59_04235, thiD.
3. 4-Amino-2-methyl-5-(phosphooxymethyl)pyrimidine <=> 4-Amino-5-hydroxymethyl-2-methylpyrimidine diphosphate. Reaction R04509 (L3V59_04235, thiD), as in step 7 of reaction sequence 93.
4. 4-Amino-5-hydroxymethyl-2-methylpyrimidine diphosphate + 4-Methyl-5-(2-phosphooxyethyl)thiazole <=> Thiamin monophosphate. 4-Amino-5-hydroxymethyl-2-methylpyrimidine diphosphate + 4-Methyl-5-(2-phosphooxyethyl)thiazole <=> Diphosphate + Thiamin monophosphate (R03223, EC 2.5.1.3). Catalysed by thiamine-phosphate pyrophosphorylase: thiE, L3V59_34185.

## Reaction sequence 106 (genes listed for only part of it)
1. 3-Phospho-D-glycerate <=> 3-Phosphonooxypyruvate. 3-Phospho-D-glycerate + NAD+ <=> 3-Phosphonooxypyruvate + NADH + H+ (R01513, EC 1.1.1.95). Catalysed by D-3-phosphoglycerate dehydrogenase / 2-oxoglutarate reductase: L3V59_17825, L3V59_22460.
2. 3-Phosphonooxypyruvate <=> O-Phospho-L-serine. O-Phospho-L-serine + 2-Oxoglutarate <=> 3-Phosphonooxypyruvate + L-Glutamate (R04173, EC 2.6.1.52). Catalysed by phosphoserine aminotransferase: serC.
3. O-Phospho-L-serine <=> L-Serine. Reaction R00582. No gene is listed for this step.

## Reaction sequence 107 (genes listed for only part of it)
1. Dimethylallyl diphosphate + Isopentenyl diphosphate <=> Geranyl diphosphate. Dimethylallyl diphosphate + Isopentenyl diphosphate <=> Diphosphate + Geranyl diphosphate (R01658, EC 2.5.1.1). Catalysed by farnesyl diphosphate synthase: L3V59_34355.
2. Geranyl diphosphate + Isopentenyl diphosphate <=> trans,trans-Farnesyl diphosphate. Geranyl diphosphate + Isopentenyl diphosphate <=> Diphosphate + trans,trans-Farnesyl diphosphate (R02003, EC 2.5.1.10). Catalysed by farnesyl diphosphate synthase: L3V59_34355.
3. trans,trans-Farnesyl diphosphate + Isopentenyl diphosphate <=> Geranylgeranyl diphosphate. Reaction R02061. No gene is listed for this step.

## Reaction sequence 108 (genes listed for only part of it)
1. Toluene <=> Benzyl alcohol. Reaction R02550. No gene is listed for this step.
2. Benzyl alcohol <=> Benzaldehyde. Benzyl alcohol + NAD+ <=> Benzaldehyde + NADH + H+ (R01763, EC 1.1.1.90). Catalysed by aryl-alcohol dehydrogenase: L3V59_41675.
3. Benzaldehyde <=> Benzoate. Benzaldehyde + NAD+ + H2O <=> Benzoate + NADH + H+ (R01419, EC 1.2.1.28). Catalysed by benzaldehyde dehydrogenase (NAD): L3V59_14860, L3V59_41680.

## Reaction sequence 109 (genes listed for only part of it)
1. D-Arginine <=> 5-Guanidino-2-oxopentanoate. Reaction R11018. No gene is listed for this step.
2. 5-Guanidino-2-oxopentanoate <=> L-Arginine. 5-Guanidino-2-oxopentanoate + NADH + H+ + Ammonia <=> L-Arginine + NAD+ + H2O (R11031, EC 1.4.1.25). Catalysed by L-arginine dehydrogenase: L3V59_04145. Alternatively: 5-Guanidino-2-oxopentanoate + NADPH + H+ + Ammonia <=> L-Arginine + NADP+ + H2O (R11032, EC 1.4.1.25). Catalysed by L-arginine dehydrogenase: L3V59_04145.

## Reaction sequence 110 (genes listed for only part of it)
1. S,S-Dimethyl-beta-propiothetin <=> 3-(Methylthio)propanoate. Reaction R10333. No gene is listed for this step.
2. 3-(Methylthio)propanoate <=> 3-(Methylthio)propanoyl-CoA. ATP + 3-(Methylthio)propanoate + CoA <=> AMP + Diphosphate + 3-(Methylthio)propanoyl-CoA (R10820, EC 6.2.1.44). Catalysed by 3-(methylthio)propionyl---CoA ligase: L3V59_10885, L3V59_20290.
3. 3-(Methylthio)propanoyl-CoA <=> 3-(Methylthio)acryloyl-CoA. 3-(Methylthio)propanoyl-CoA + Acceptor <=> 3-(Methylthio)acryloyl-CoA + Reduced acceptor (R11130, EC 1.3.99.41). Catalysed by 3-(methylsulfanyl)propanoyl-CoA dehydrogenase: L3V59_15620, L3V59_36405.
4. 3-(Methylthio)acryloyl-CoA <=> Methanethiol + Acetaldehyde. Reaction R10936. No gene is listed for this step.

## Further reactions
- 3-Oxopropanoate <=> 3-Hydroxypropanoate. 3-Hydroxypropanoate + NADP+ <=> 3-Oxopropanoate + NADPH + H+ (R09289, EC 1.1.1.-). Catalysed by 3-hydroxypropanoate dehydrogenase: L3V59_23750; 3-hydroxy acid dehydrogenase / malonic semialdehyde reductase: L3V59_03915.
- 3-Hydroxypropionyl-CoA <=> Propenoyl-CoA. 3-Hydroxypropionyl-CoA <=> Propenoyl-CoA + H2O (R03045, EC 4.2.1.17). Catalysed by enoyl-CoA hydratase: L3V59_02510.
- Propenoyl-CoA <=> Propanoyl-CoA. Propanoyl-CoA + NADP+ <=> Propenoyl-CoA + NADPH + H+ (R00919, EC 1.3.1.-). Catalysed by acrylyl-CoA reductase (NADPH): L3V59_27955.
- 3-Methylfumaryl-CoA <=> (3S)-Citramalyl-CoA. 3-Methylfumaryl-CoA + H2O <=> (3S)-Citramalyl-CoA (R09282, EC 4.2.1.153). Catalysed by 3-methylfumaryl-CoA hydratase: L3V59_38285, L3V59_39010.
- trans,trans-Farnesyl diphosphate <=> Presqualene diphosphate. 2 trans,trans-Farnesyl diphosphate <=> Diphosphate + Presqualene diphosphate (R00702, EC 2.5.1.21). Catalysed by farnesyl-diphosphate farnesyltransferase: L3V59_20120.
- Presqualene diphosphate <=> Squalene. Presqualene diphosphate + NADPH + H+ <=> Diphosphate + Squalene + NADP+ (R02872, EC 2.5.1.21). Catalysed by farnesyl-diphosphate farnesyltransferase: L3V59_20120.
- 3-Oxo-OPC8-CoA <=> OPC6-CoA. OPC6-CoA + Acetyl-CoA <=> CoA + 3-Oxo-OPC8-CoA (R07891, EC 2.3.1.16). Catalysed by acetyl-CoA acyltransferase: L3V59_15610.
- 3-Oxo-OPC6-CoA <=> OPC4-CoA. OPC4-CoA + Acetyl-CoA <=> CoA + 3-Oxo-OPC6-CoA (R07895, EC 2.3.1.16). Catalysed by acetyl-CoA acyltransferase: L3V59_15610.
- 3-Oxo-OPC4-CoA <=> (+)-7-Isojasmonic acid CoA. (+)-7-Isojasmonic acid CoA + Acetyl-CoA <=> CoA + 3-Oxo-OPC4-CoA (R07899, EC 2.3.1.16). Catalysed by acetyl-CoA acyltransferase: L3V59_15610.
- Pyruvate <=> Phosphoenolpyruvate. ATP + Pyruvate + H2O <=> AMP + Phosphoenolpyruvate + Orthophosphate (R00199, EC 2.7.9.2). Catalysed by pyruvate, water dikinase: ppsA (L3V59_11450).
- Acetoacetyl-CoA <=> (R)-3-Hydroxybutanoyl-CoA. (R)-3-Hydroxybutanoyl-CoA + NADP+ <=> Acetoacetyl-CoA + NADPH + H+ (R01977, EC 1.1.1.36). Catalysed by acetoacetyl-CoA reductase: L3V59_10175, phbB (L3V59_15875), phbB (L3V59_44045).
- 2-Oxoglutarate <=> L-Glutamate. L-Glutamate + NADP+ + H2O <=> 2-Oxoglutarate + Ammonia + NADPH + H+ (R00248, EC 1.4.1.13, 1.4.1.3). Catalysed by glutamate dehydrogenase (NAD(P)+): L3V59_03170; glutamate synthase (NADPH) large chain: L3V59_01715; glutamate synthase (NADPH) small chain: L3V59_01720.
- D-Erythrose 4-phosphate + Glycerone phosphate <=> Sedoheptulose 1,7-bisphosphate. Sedoheptulose 1,7-bisphosphate <=> Glycerone phosphate + D-Erythrose 4-phosphate (R01829, EC 4.1.2.13). Catalysed by fructose-bisphosphate aldolase, class I: L3V59_26225; fructose-bisphosphate aldolase, class II: fba.
- 5'-Methylthioadenosine <=> 5-Methylthio-D-ribose. 5'-Methylthioadenosine + H2O <=> Adenine + 5-Methylthio-D-ribose (R01401, EC 3.2.2.9). Catalysed by adenosylhomocysteine nucleosidase: L3V59_07865.
- 5'-Methylthioadenosine <=> S-Methyl-5-thio-D-ribose 1-phosphate. 5'-Methylthioadenosine + Orthophosphate <=> Adenine + S-Methyl-5-thio-D-ribose 1-phosphate (R01402, EC 2.4.2.28). Catalysed by purine-nucleoside/S-methyl-5'-thioadenosine phosphorylase / adenosine deaminase: pgeF.
- 4-Methylthio-2-oxobutanoic acid <=> L-Methionine. 4-Methylthio-2-oxobutanoic acid + L-Glutamate <=> L-Methionine + 2-Oxoglutarate (R07396, EC 2.6.1.57). Catalysed by aromatic-amino-acid transaminase: L3V59_12375, L3V59_12970, L3V59_20585.
- Geranylgeranyl diphosphate <=> Prephytoene diphosphate. 2 Geranylgeranyl diphosphate <=> Diphosphate + Prephytoene diphosphate (R02065, EC 2.5.1.32). Catalysed by 15-cis-phytoene synthase: hpnD (L3V59_11100).
- Prephytoene diphosphate <=> 15-cis-Phytoene. Prephytoene diphosphate <=> Diphosphate + 15-cis-Phytoene (R04218, EC 2.5.1.32). Catalysed by 15-cis-phytoene synthase: hpnD.
- trans-Anhydromevalonate 5-phosphate <=> Isopentenyl phosphate. trans-Anhydromevalonate 5-phosphate <=> Isopentenyl phosphate + CO2 (R12895, EC 4.1.1.126). Catalysed by flavin prenyltransferase: L3V59_02250.
- Phosphoenolpyruvate <=> Pyruvate. ATP + Pyruvate <=> ADP + Phosphoenolpyruvate (R00200, EC 2.7.1.40). Catalysed by pyruvate kinase: pyk (L3V59_15090).
- 5-Oxopentanoate <=> Glutarate. 5-Oxopentanoate + NAD+ + H2O <=> Glutarate + NADH + H+ (R02401, EC 1.2.1.20). Catalysed by succinate-semialdehyde dehydrogenase / glutarate-semialdehyde dehydrogenase: L3V59_20915, gabD, L3V59_31025, L3V59_37545.
- Glutarate <=> Glutaryl-CoA. Glutarate + Succinyl-CoA <=> Glutaryl-CoA + Succinate (R13035, EC 2.8.3.-). Catalysed by glutaryl-CoA transferase: L3V59_07690.
- Glutaryl-CoA <=> Crotonoyl-CoA. Glutaryl-CoA + Electron-transferring flavoprotein <=> Crotonoyl-CoA + Reduced electron-transferring flavoprotein + CO2 (R02488, EC 1.3.8.6). Catalysed by glutaryl-CoA dehydrogenase: L3V59_03975, L3V59_29790.
- Chorismate <=> Isochorismate (R01717, EC 5.4.4.2). Catalysed by isochorismate synthase: L3V59_09995.
- Hydroxypyruvate <=> D-Glycerate. D-Glycerate + NAD+ <=> Hydroxypyruvate + NADH + H+ (R01388, EC 1.1.1.29, 1.1.1.81). Catalysed by glycerate dehydrogenase: L3V59_09300; glyoxylate/hydroxypyruvate/2-ketogluconate reductase: L3V59_05495, L3V59_09800; glyoxylate/hydroxypyruvate reductase: L3V59_16930, L3V59_32570.
- D-Glycerate <=> 2-Phospho-D-glycerate. D-Glycerate + ATP <=> 2-Phospho-D-glycerate + ADP (R08572, EC 2.7.1.165). Catalysed by glycerate 2-kinase: L3V59_10990.
- 2-Phosphoglycolate <=> Glycolate. 2-Phosphoglycolate + H2O <=> Glycolate + Orthophosphate (R01334, EC 3.1.3.18). Catalysed by phosphoglycolate phosphatase: L3V59_02465, L3V59_05540, L3V59_24065, L3V59_24710.
- Glycolate + Oxygen <=> Glyoxylate + Hydrogen peroxide (R00475, EC 1.1.3.15). Catalysed by glycolate dehydrogenase FAD-linked subunit: L3V59_03530; glycolate dehydrogenase FAD-binding subunit: glcE (L3V59_03525), glcE (L3V59_29185); glycolate dehydrogenase iron-sulfur subunit: glcF (L3V59_03520), glcF (L3V59_29190).
- Glyoxylate + L-Glutamate <=> 2-Oxoglutarate + Glycine. Glycine + 2-Oxoglutarate <=> Glyoxylate + L-Glutamate (R00372, EC 2.6.1.-). Catalysed by 2-aminoadipate transaminase: L3V59_32095.
- Glyoxylate <=> Glycine. L-Alanine + Glyoxylate <=> Pyruvate + Glycine (R00369, EC 2.6.1.-). Catalysed by 2-aminoadipate transaminase: L3V59_32095.
- Hydroxypyruvate <=> D-Glycerate. D-Glycerate + NADP+ <=> Hydroxypyruvate + NADPH + H+ (R01392, EC 1.1.1.79, 1.1.1.81). Catalysed by glyoxylate/hydroxypyruvate/2-ketogluconate reductase: L3V59_05495, L3V59_09800; glyoxylate/hydroxypyruvate reductase: L3V59_16930, L3V59_32570.
- Uridine <=> alpha-D-Ribose 1-phosphate. Uridine + Orthophosphate <=> Uracil + alpha-D-Ribose 1-phosphate (R01876, EC 2.4.2.2). Catalysed by purine/pyrimidine-nucleoside phosphorylase: L3V59_22520.
- D-Ribulose 1-phosphate <=> Glycerone phosphate. D-Ribulose 1-phosphate <=> Glycerone phosphate + Glycolaldehyde (R12696, EC 4.1.2.17). Catalysed by L-fuculose-phosphate aldolase: L3V59_28980.
- Demethylmenaquinol <=> Menaquinol. Demethylmenaquinol + S-Adenosyl-L-methionine <=> Menaquinol + S-Adenosyl-L-homocysteine (R09736, EC 2.1.1.163). Catalysed by demethylmenaquinone methyltransferase / 2-methoxy-6-polyprenyl-1,4-benzoquinol methylase: ubiE.

This pathway is Metabolic pathways - Burkholderia aenigmatica.
KEGG pathway baen01100
